MD2 (SystemsBioinformatics/pub-data): Glycine and Serine Metabolism
Organism: an organism or community that the file does not name
9 reactions and 8 genes.

- 4-Hydroxy-L-threonine ⇌ Glycolaldehyde + Glycine in the cytosol. 4-hydroxy-L-threonine aldolase, encoded by BP2407.
- L-Serine + 5,6,7,8-Tetrahydrofolate ⇌ Glycine + H2O + 5,10-Methylenetetrahydrofolate in the cytosol. Glycine hydroxymethyltransferase, reversible (EC 2.1.2.1), encoded by BP2952. KEGG R00945; MetaNetX MNXR100142.
- (S)-2-Hydroxyglutarate + NAD+ ⇌ 2-Oxoglutarate + H+ + NADH in the cytosol. (S)-alpha-hydroxyglutarate dehydrogenase (EC 1.1.1.399), encoded by BP0155. MetaNetX MNXR95630.
- NAD+ + (R)-2-Hydroxyglutarate ⇌ 2-Oxoglutarate + H+ + NADH in the cytosol. (R)-alpha-hydroxyglutarate dehydrogenase, encoded by BP0155.
- ATP + (R)-Glycerate → D-Glycerate 2-phosphate + ADP + H+ in the cytosol. Glycerate kinase (EC 2.7.1.165, 2.7.1.31), encoded by BP3332. KEGG R08572; MetaNetX MNXR100329.
- 3-Phospho-D-glycerate + NAD+ → 3-Phosphohydroxypyruvate + H+ + NADH in the cytosol. Phosphoglycerate dehydrogenase (EC 1.1.1.95), encoded by BP0155. KEGG R01513; MetaNetX MNXR102527.
- 3-Phosphohydroxypyruvate + L-Glutamate → 2-Oxoglutarate + O-Phospho-L-serine in the cytosol. Phosphoserine transaminase (EC 2.6.1.52), encoded by BP0945. KEGG R04173; MetaNetX MNXR103225.
- H2O + O-Phospho-L-serine → Phosphate + L-Serine in the cytosol. Phosphoserine phosphatase (L-serine) (EC 3.1.3.3), encoded by BP0863. KEGG R00582; MetaNetX MNXR103260.
- L-Serine → Ammonium + Pyruvate in the cytosol. L-serine deaminase (EC 4.3.1.15, 4.3.1.17, 4.3.1.19), encoded by BP0798 or BP1258. KEGG R00220, R00223; MetaNetX MNXR104339.